Path2Models BMID000000141798: Ether lipid metabolism
Organism: Colwellia psychrerythraea (strain 34H / ATCC BAA-681)
4 reactions and 1 gene.
The model assigns no subsystems; reactions are grouped by the KEGG pathway of their KEGG reaction, so a group may be only a fragment of its pathway. Arrows are two-way because the pipeline did not curate directions.

- 1-alkyl-sn-glycero-3-phosphocholine + fatty acid anion <=> 2-acyl-1-alkyl-sn-glycero-3-phosphocholine + H2O in the intracellular. Plasmanylcholine 2-acylhydrolase (EC 3.1.1.4), encoded by CPS_1960.
- 1-alkyl-sn-glycero-3-phosphocholine + acyl-CoA <=> CoA + 2-acyl-1-alkyl-sn-glycero-3-phosphocholine in the intracellular. Acyl-CoA:1-alkyl-sn-glycero-3-phosphocholine O-acyltransferase (EC 2.3.1.23, 2.3.1.63), encoded by CPS_1960.
- 1-(alk-1-enyl)-sn-glycero-3-phosphoethanolamine + fatty acid anion <=> 1-(alk-1-enyl)-2-acyl-sn-glycero-3-phosphoethanolamine + H2O in the intracellular. Plasmenylethanolamine 2-acylhydrolase (EC 3.1.1.4), encoded by CPS_1960.
- CoA + 1-(alk-1-enyl)-2-acyl-sn-glycero-3-phosphoethanolamine <=> acyl-CoA + 1-(alk-1-enyl)-sn-glycero-3-phosphoethanolamine in the intracellular. Acyl-CoA:1-alkenylglycerophosphoethanolamine O-acyltransferase (EC 2.3.1.121), encoded by CPS_1960.